Tyrosine metabolism in an organism or community that the file does not name
Subsystem of 1352.14893 (emmamglass/ProbioticsAndWomensHealth), a genome-scale metabolic model of an organism or community that the file does not name. It holds 3 reactions and 6 genes.
The model file names no subsystems; reactions are grouped by the subsystem or pathway that their identifiers have in BiGG, VMH, KEGG or MetaCyc, so a group may be only a fragment of its pathway.
Gene identifiers with a prefix, such as reh:H16_B1699, appear to be sequence matches in KEGG and can belong to other species.

1. 3,4-Dihydroxyphenylglycolaldehyde Reductase, EC 1.1.1.1
   3,4-Dihydroxymandelaldehyde + NADH + H+ <=> 3,4-Dihydroxyphenylethyleneglycol + NAD  (cytosol)
   Genes: reh:H16_B1699 or lros:LROSL1_0248 or bal:BACI_c34570 or efc:EFAU004_00239 or eft:M395_01510

2. L Tyrosine Carboxy Lyase Tyramine Forming, EC 4.1.1.25, 4.1.1.28
   L-Tyrosine + H+ => Tyramine + CO2  (cytosol)
   Genes: mme:Marme_2120

3. 4-Hydroxyphenylpyruvate:oxygen oxidoreductase (decarboxylating), EC 1.2.3.13
   2 p-hydroxyphenylpyruvate + O2 => 2 4-Hydroxyphenylacetate + 2 CO2  (cytosol)